Organism: Escherichia coli O103:H2 str. 12009
Category: Metabolic
Propagated by homology from PW000813

Description:
Asparagine is an amino acid used in protein synthesis, specifically the biosynthesis of glycoproteins. In E.coli, L-asparagine can be synthesized from L-aspartic acid by either utilizing asparagine synthetase B with L-glutamine or ammonia. Both reactions are driven by ATP however the reaction with ammonia utilizes both asparagine synthetase B and aspartate-ammonia ligase.

Pathway: Asparagine Biosynthesis (PW415318)